A KEGG organism pathway
Organism: Acidovorax sp. 1608163 (Prokaryotes > Bacteria > Betaproteobacteria > Acidovorax)
Derived from the reference map by orthology, which does not show that the pathway is active here.
Only part of this genome's gene assignments is listed here.

[Reactions]
* D-Glucose 1-phosphate => dTDP-glucose. dTTP + D-Glucose 1-phosphate <=> Diphosphate + dTDP-glucose (R02328, EC 2.7.7.24). Catalysed by glucose-1-phosphate thymidylyltransferase: rfbA (EAG14_17770), rfbA (EAG14_18735).
* dTDP-glucose => dTDP-4-oxo-6-deoxy-D-glucose. dTDP-glucose <=> dTDP-4-oxo-6-deoxy-D-glucose + H2O (R06513, EC 4.2.1.46). Catalysed by dTDP-glucose 4,6-dehydratase: rfbB (EAG14_18745).

This pathway is Acarbose and validamycin biosynthesis - Acidovorax sp. 1608163.
KEGG pathway acio00525
Class: Metabolism > Biosynthesis of other secondary metabolites
